Porphyrin and chlorophyll metabolism in Capnocytophaga gingivalis
Subsystem of 1017.4 (emmamglass/Bacterial_Pathogens_GENRE_Database), a genome-scale metabolic model of Capnocytophaga gingivalis. It holds 22 reactions and 25 genes.
The model file names no subsystems; reactions are grouped by the subsystem or pathway that their identifiers have in BiGG, VMH, KEGG or MetaCyc, so a group may be only a fragment of its pathway.
Identifiers like tii:DY252_13595 are KEGG genes, often of other species, which seem to stand in for this genome's matching genes.

1. Ferroxidase, Iron Ii:Oxygen Oxidoreductase, EC 1.16.3.1
   4 Fe2+ + O2 + 4 H+ <=> 4 fe3 + 2 H2O  (cytosol)
   Genes: tii:DY252_13595 or min:Minf_0406

2. rxn11665
   Mg-Protoporphyrin IX 13-monomethyl ester + H2O + A <=> 13(1)-Hydroxy-Mg-protoporphyrin IX 13-monomethyl ester + AH2  (cytosol)
   Genes: chro:CXB49_01950 or tjr:TherJR_1127 or mgk:FSB76_30410

3. rxn11666
   13(1)-Hydroxy-Mg-protoporphyrin IX 13-monomethyl ester + A <=> 13(1)-Oxo-Mg-protoporphyrin IX 13-monomethyl ester + AH2  (cytosol)
   Genes: chro:CXB49_01950 or tjr:TherJR_1127 or mgk:FSB76_30410

4. rxn11667
   13(1)-Oxo-Mg-protoporphyrin IX 13-monomethyl ester + A <=> Divinylprotochlorophyllide + AH2  (cytosol)
   Genes: chro:CXB49_01950 or tjr:TherJR_1127 or mgk:FSB76_30410

5. Hydrogenobyrinic-Acid-A,C-Diamide:Cobalt Cobalt-Ligase (Adp-Forming), EC 6.6.1.2
   Co2+ + Hydrogenobyrinate diamide + H2O + ATP <=> Cob(II)yrinate diamide + ADP + Phosphate + 5 H+  (cytosol)
   Genes: cgh:CGC50_02920

6. S-Adenosyl-L-Methionine:Cobalt-Precorrin-5B (C1)-Methyltransferase, EC 2.1.1.195
   Cobalt-precorrin 5B + S-Adenosyl-L-methionine <=> Cobalt-precorrin 6 + S-Adenosyl-homocysteine + H+  (cytosol)
   Genes: pth:PTH_0951 or fpr:FP2_02770

7. S-Adenosyl-L-methionine:precorrin-3B C17-methyltransferase, EC 2.1.1.131
   Precorrin 3B + S-Adenosyl-L-methionine <=> Precorrin 4 + S-Adenosyl-homocysteine + 2 H+  (cytosol)
   Genes: csh:Closa_2414

8. precorrin-3B C17-methyltransferase, EC 2.1.1.131
   Cobalt-precorrin 3 + S-Adenosyl-L-methionine <=> Cobalt-precorrin 4 + S-Adenosyl-homocysteine + H+  (cytosol)
   Genes: csh:Closa_2414

9. RXN-10642, EC 4.1.1.37
   UroporphyrinogenI + 4 H+ => CoproporphyrinogenI + 4 CO2  (cytosol)
   Genes: cgh:CGC50_05290

10. Anaerobic Cobalt Chelatase, EC 4.99.1.3
   Sirohydrochlorin + Co2+ <=> Cobalt-precorrin 2 + 2 H+  (cytosol)
   Genes: kal:KALB_1452

11. CobT, EC 2.4.2.21
   Nicotinate ribonucleotide + Dimethylbenzimidazole <=> alpha-Ribazole 5'-phosphate + H+ + Niacin  (cytosol)
   Genes: bpl:BURPS1106A_1037 or bpsa:BBU_1201

12. Hydroxymethylbilane hydro-lyase(cyclizing), EC 4.2.1.75
   Hydroxymethylbilane <=> UroporphyrinogenIII + H2O  (cytosol)
   Genes: cgh:CGC50_05285 or cgh:CGC50_02105

13. Uroporphyrinogen Iii Decarboxylase, EC 4.1.1.37
   4 H+ + UroporphyrinogenIII => 4 CO2 + CoproporphyrinogenIII  (cytosol)
   Genes: cgh:CGC50_05290

14. Coproporphyrinogen-Iii:S-Adenosyl-L-Methionine Oxidoreductase(Decarboxylating), EC 1.3.98.3, 1.3.99.22
   CoproporphyrinogenIII + 2 S-Adenosyl-L-methionine <=> ProtoporphyrinogenIX + 2 CO2 + 2 L-Methionine + 2 5'-Deoxyadenosine  (cytosol)
   Genes: cgh:CGC50_06480 or cgh:CGC50_12735

15. Protoporphyrinogen-IX:oxygen oxidoreductase, EC 1.3.3.4
   3 O2 + 2 ProtoporphyrinogenIX <=> 6 H2O + 2 Protoporphyrin  (cytosol)

16. Magnesium-protoporphyrin IX chelatase, EC 6.6.1.1
   Mg + Protoporphyrin + H2O + ATP <=> Mg-protoporphyrin IX + ADP + Phosphate + 3 H+  (cytosol)
   Genes: mka:MK0192 or swo:Swol_0446

17. FCLT, EC 4.99.1.1
   Protoporphyrin + Fe2+ <=> Heme + 2 H+  (cytosol)
   Genes: cgh:CGC50_04690

18. (4-[2-carboxyethyl]-3-[carboxymethyl]pyrrol-2-yl)methyltransferase (hydrolysing), EC 2.5.1.61, 4.3.1.8
   4 Porphobilinogen + H2O => 4 NH3 + Hydroxymethylbilane  (cytosol)
   Genes: cgh:CGC50_02010

19. 5-Aminolevulinate hydro-lyase(adding 5-aminolevulinate and, EC 4.2.1.24
   2 5-Aminolevulinate => 2 H2O + H+ + Porphobilinogen  (cytosol)
   Genes: cgh:CGC50_05335

20. Glutamate--Trna Ligase, EC 6.1.1.17, 6.1.1.24
   tRNA-Glu + ATP + L-Glutamate <=> L-Glutamyl-tRNA-Glu + PPi + AMP + H+  (cytosol)
   Genes: cgh:CGC50_02570

21. L-Glutamate-Semialdehyde: Nadp+ Oxidoreductase(L-Glutamyl-Trna(Glu)-Forming), EC 1.2.1.70
   NADPH + H+ + L-Glutamyl-tRNA-Glu <=> L-Glutamate1-semialdehyde + NADP + tRNA-Glu  (cytosol)
   Genes: cgh:CGC50_00590

22. (S)-4-Amino-5-oxopentanoate 4,5-aminomutase, EC 5.4.3.8
   L-Glutamate1-semialdehyde <=> 5-Aminolevulinate  (cytosol)
   Genes: cgh:CGC50_07615